De Novo Triacylglycerol Biosynthesis TG(18:1(11Z)/18:1(9Z)/22:1(13Z)) (SMP0074886, PW075902)

Organism: Bos taurus
Category: Metabolic

Summary
A triglyceride (TG, triacylglycerol, TAG, or triacylglyceride) is an ester derived from glycerol and three fatty acids. Triglycerides are the main constituents of body fat in humans and other animals, as well as vegetable fat. They are also present in the blood to enable the bidirectional transference of adipose fat and blood glucose from the liver, and are a major component of human skin oils (Wikipedia). De novo biosynthesis of triglycerides is also known as the phosphatidic acid pathway, and it is mainly associated with the liver and adipose tissue. All membrane-localized enzymes are coloured dark green in the image. First, dihydroxyacetone phosphate (or glycerone phosphate) from glycolysis is used by the cytosolic enzyme glycerol-3-phosphate dehydrogenase [NAD(+)] to synthesize sn-glycerol 3-phosphate. Second, the mitochondrial outer membrane enzyme glycerol-3-phosphate acyltransferase esterifies an acyl-group to the sn-1 position of sn-glycerol 3-phosphate to form 1-acyl-sn-glycerol 3-phosphate (lysophosphatidic acid or LPA). The next three steps are localized to the endoplasmic reticulum membrane. The enzyme 1-acyl-sn-glycerol-3-phosphate acyltransferase converts LPA into phosphatidic acid (1,2-diacyl-sn-glycerol 3-phosphate) by esterifying an acyl-group to the sn-2 position of the glycerol backbone. Next, magnesium-dependent phosphatidate phosphatase catalyzes the conversion of phosphatidic acid into diacylglycerol. Last, the enzyme diacylglycerol O-acyltransferase synthesizes triacylglycerol from diacylglycerol and a fatty acyl-CoA.

Steps
1. NADH + Dihydroxyacetone phosphate + Hydrogen Ion => NAD + Glycerol 3-phosphate; catalysed by Glycerol-3-phosphate dehydrogenase [NAD(+)], cytoplasmic (GPD1)
2. Glycerol 3-phosphate + cis-Vaccenoyl-CoA => Coenzyme A + LPA(18:1(11Z)/0:0); catalysed by Dihydroxyacetone phosphate acyltransferase (GNPAT)
3. Transport: LPA(18:1(11Z)/0:0) [Mitochondrial Outer Membrane] => LPA(18:1(11Z)/0:0) [Endoplasmic Reticulum Membrane]
4. Oleoyl-CoA + LPA(18:1(11Z)/0:0) => Coenzyme A + PA(18:1(11Z)/18:1(9Z)); catalysed by 1-acyl-sn-glycerol-3-phosphate acyltransferase alpha (AGPAT1)
5. Water + PA(18:1(11Z)/18:1(9Z)) => DG(18:1(11Z)/18:1(9Z)/0:0) + Phosphate; catalysed by Lipin 1 (LPIN1)
6. DG(18:1(11Z)/18:1(9Z)/0:0) + Erucoyl-CoA => Coenzyme A + TG(18:1(11Z)/18:1(9Z)/22:1(13Z)); catalysed by Diacylglycerol O-acyltransferase 1 (DGAT1)

Linked pathways
Glycolysis via Dihydroxyacetone phosphate

Proteins
Glycerol-3-phosphate dehydrogenase [NAD(+)], cytoplasmic (GPD1, Q5EA88); Dihydroxyacetone phosphate acyltransferase (GNPAT, A4IF87); Lipin 1 (LPIN1, E1BPE8); Diacylglycerol O-acyltransferase 1 (DGAT1, Q8MK44); 1-acyl-sn-glycerol-3-phosphate acyltransferase alpha (AGPAT1, Q95JH2)

Metabolites
Coenzyme A; DG(18:1(11Z)/18:1(9Z)/0:0); Dihydroxyacetone phosphate; Erucoyl-CoA; Glycerol 3-phosphate; Hydrogen Ion; LPA(18:1(11Z)/0:0); NAD; NADH; Oleoyl-CoA; PA(18:1(11Z)/18:1(9Z)); Phosphate; TG(18:1(11Z)/18:1(9Z)/22:1(13Z)); Water; cis-Vaccenoyl-CoA